Path2Models BMID000000142410: Glucosinolate biosynthesis
Organism: Corynebacterium glutamicum (strain ATCC 13032 / K051)
3 reactions and 2 genes.
The model assigns no subsystems; reactions are grouped by the KEGG pathway of their KEGG reaction, so a group may be only a fragment of its pathway. Arrows are two-way because the pipeline did not curate directions.

1. L-Valine:2-oxoglutarate aminotransferase, EC 2.6.1.42, 2.6.1.6
   3-methyl-2-oxobutanoate + L-glutamate ⇌ L-valine zwitterion + 2-oxoglutarate  (intracellular)
   Genes: WA5_2123 or WA5_2747

2. L-Isoleucine:2-oxoglutarate aminotransferase, EC 2.6.1.42, 2.6.1.67
   2-oxoglutarate + L-isoleucine zwitterion ⇌ (S)-3-methyl-2-oxovalerate + L-glutamate  (intracellular)
   Genes: WA5_2123

3. L-Leucine:2-oxoglutarate aminotransferase, EC 2.6.1.42, 2.6.1.6, 2.6.1.67
   4-methyl-2-oxopentanoate + L-glutamate ⇌ L-leucine zwitterion + 2-oxoglutarate  (intracellular)
   Genes: WA5_2123